Biotin metabolism in Clavibacter michiganensis subsp. sepedonicus (strain ATCC 33113 / JCM 9667)
Subsystem of Path2Models BMID000000140457, a genome-scale metabolic model of Clavibacter michiganensis subsp. sepedonicus (strain ATCC 33113 / JCM 9667). It holds 6 reactions and 6 genes.
The model assigns no subsystems; reactions are grouped by the KEGG pathway of their KEGG reaction, so a group may be only a fragment of its pathway. Arrows are two-way because the pipeline did not curate directions.

1. Biotinyl-5'-AMP:apo-[carboxylase] ligase (AMP-forming), EC 6.3.4.10, 6.3.4.11, 6.3.4.15, 6.3.4.9
   H(+) + AMP + Holo-[carboxylase] <=> biotinyl-5'-AMP + Apo-[carboxylase]  (intracellular)
   Genes: CMS_RS03095 [CMS_0619]
   KEGG R05145

2. biotin:CoA ligase (AMP-forming), EC 6.2.1.11, 6.3.4.10, 6.3.4.11, 6.3.4.15, 6.3.4.9
   H(+) + ATP + biotin <=> diphosphate(3-) + biotinyl-5'-AMP  (intracellular)
   Genes: CMS_RS03095 [CMS_0619]
   KEGG R01074

3. 3-hydroxyglutaryl-[acp]-methyl-ester:NADP+ oxidoreductase, EC 1.1.1.100
   H(+) + NADPH + 3-Ketoglutaryl-[acp] methyl ester <=> NADP(+) + 3-Hydroxyglutaryl-[acp] methyl ester  (intracellular)
   Genes: CMS_RS03710 [CMS_0736] or CMS_RS07265 [CMS_1466] or CMS_RS07270 [CMS_1467] or fabG [CMS_1966]
   KEGG R10116

4. 3-hydroxypimeloyl-[acp]-methyl-ester:NADP+ oxidoreductase, EC 1.1.1.100
   H(+) + NADPH + 3-Ketopimeloyl-[acp] methyl ester <=> NADP(+) + 3-Hydroxypimeloyl-[acp] methyl ester  (intracellular)
   Genes: CMS_RS03710 [CMS_0736] or CMS_RS07265 [CMS_1466] or CMS_RS07270 [CMS_1467] or fabG [CMS_1966]
   KEGG R10120

5. glutaryl-[acp]-methyl-ester:malonyl-[acyl-carrier protein] C-acyltransferase (decarboxylating), EC 2.3.1.179, 2.3.1.41
   CO(2) + holo-[acyl-carrier protein] + 3-Ketopimeloyl-[acp] methyl ester <=> carboxyacetyl-[acyl-carrier protein] + Glutaryl-[acp] methyl ester  (intracellular)
   Genes: CMS_RS07950 [CMS_1599]
   KEGG R10119

6. malonyl-[acyl-carrier protein]-methyl-ester:malonyl-[acyl-carrier protein] C-acyltransferase, EC 2.3.1.179, 2.3.1.41
   CO(2) + holo-[acyl-carrier protein] + 3-Ketoglutaryl-[acp] methyl ester <=> carboxyacetyl-[acyl-carrier protein] + Malonyl-[acp] methyl ester  (intracellular)
   Genes: CMS_RS07950 [CMS_1599]
   KEGG R10115

Genes: CMS_RS03095, CMS_RS03710, CMS_RS07265, CMS_RS07270, fabG, CMS_RS07950